Organism: Escherichia coli str. K-12 substr. MG1655
Category: Metabolite Pathway / Metabolic
Propagated by homology from SMP0002085

Description
(S)-lactaldehyde is derived from degradation of L-fucose and rhamnose. (S)-lactaldehyde is converted to lactic acid by lactaldehyde dehydrogenase with NAD as cofactor. L-lactate dehydrogenase dehydrogenates lactic acid to pyruvic acid for the pathway of glycolysis and pyruvate dehydrogenase.

Pathway: L-Lactaldehyde Degradation (Aerobic) (SMP0358312)